One subsystem of SRR9220536.asm1 (Gibbons-Lab/2021_microbiome_course_data), a genome-scale metabolic model of an organism or community that the file does not name: 31 reactions and 36 genes.
The model file names no subsystems; reactions are grouped by the subsystem or pathway that their identifiers have in BiGG, VMH, KEGG or MetaCyc, so a group may be only a fragment of its pathway.

reaction | equation | compartment | EC | gene rule | PMID
Phosphoribosylaminoimidazole carboxylase (mutase rxn) | 5-amino-1-(5-phospho-D-ribosyl)imidazole-4-carboxylate <=> 5-phosphoribosyl-5-carboxyaminoimidazole | cytosol | 5.4.99.18 | k141_141_12 | -
Aminoimidazole riboside kinase | Aminoimidazole-riboside + ATP => ADP + 5-amino-1-(5-phospho-D-ribosyl)imidazole + 3 H+ | cytosol | - | k141_169_127 | -
Phosphoribosylaminoimidazole carboxylase | 5-amino-1-(5-phospho-D-ribosyl)imidazole + ATP + Bicarbonate => 5-phosphoribosyl-5-carboxyaminoimidazole + ADP + H+ + Phosphate | cytosol | 6.3.4.18 | k141_141_11 | -
Aspartate carbamoyltransferase | L-Aspartate + Carbamoyl phosphate => N-Carbamoyl-L-aspartate + H+ + Phosphate | cytosol | 2.1.3.2 | k141_105_199 or k141_38_28 or (k141_38_28 and k141_38_29) | -
Dihydroorotase | (S)-Dihydroorotate + H2O <=> N-Carbamoyl-L-aspartate + H+ | cytosol | 3.5.2.3 | k141_105_79 or k141_141_1 or k141_178_24 or k141_38_28 | -
CTP synthase (glutamine) | ATP + L-Glutamine + H2O + UTP => ADP + CTP + L-Glutamate + 2 H+ + Phosphate | cytosol | 6.3.4.2 | k141_137_216 | -
Dihydoorotic acid dehydrogenase (quinone8) | (S)-Dihydroorotate + Ubiquinone-8 => Orotate + Ubiquinol-8 | cytosol | - | k141_178_122 | -
Orotate phosphoribosyltransferase | Orotidine 5'-phosphate + Diphosphate <=> Orotate + 5-Phospho-alpha-D-ribose 1-diphosphate | cytosol | 2.4.2.10 | k141_120_15 | -
Glutamine phosphoribosyldiphosphate amidotransferase | L-Glutamine + H2O + 5-Phospho-alpha-D-ribose 1-diphosphate => L-Glutamate + Diphosphate + 5-Phospho-beta-D-ribosylamine | cytosol | 2.4.2.14 | k141_169_163 | -
Phosphoribosylglycinamide synthase | ATP + Glycine + 5-Phospho-beta-D-ribosylamine <=> ADP + N1-(5-Phospho-D-ribosyl)glycinamide + H+ + Phosphate | cytosol | 6.3.4.13 | k141_63_2 | -
Phosphoribosylglycinamide formyltransferase | 10-Formyltetrahydrofolate + N1-(5-Phospho-D-ribosyl)glycinamide <=> N2-Formyl-N1-(5-phospho-D-ribosyl)glycinamide + H+ + 5,6,7,8-Tetrahydrofolate | cytosol | 2.1.2.2 | k141_169_8 or k141_63_2 or k141_65_238 | -
Phosphoribosylformylglycinamidine synthase | ATP + N2-Formyl-N1-(5-phospho-D-ribosyl)glycinamide + L-Glutamine + H2O => ADP + 2-(Formamido)-N1-(5-phospho-D-ribosyl)acetamidine + L-Glutamate + 2 H+ + Phosphate | cytosol | 6.3.5.3 | k141_3_109 | -
Phosphoribosylaminoimidazole synthase | ATP + 2-(Formamido)-N1-(5-phospho-D-ribosyl)acetamidine => ADP + 5-amino-1-(5-phospho-D-ribosyl)imidazole + H+ + Phosphate | cytosol | 6.3.3.1 | k141_169_9 or k141_63_2 | -
Phosphoribosylaminoimidazolecarboxamide formyltransferase | 10-Formyltetrahydrofolate + 5-Amino-1-(5-Phospho-D-ribosyl)imidazole-4-carboxamide <=> 5-Formamido-1-(5-phospho-D-ribosyl)imidazole-4-carboxamide + 5,6,7,8-Tetrahydrofolate | cytosol | 2.1.2.3 | k141_63_1 | -
IMP cyclohydrolase | H2O + IMP <=> 5-Formamido-1-(5-phospho-D-ribosyl)imidazole-4-carboxamide | cytosol | 2.1.2.3, 3.5.4.10 | k141_63_1 | -
GAR transformylase-T | ATP + Formate + N1-(5-Phospho-D-ribosyl)glycinamide => ADP + N2-Formyl-N1-(5-phospho-D-ribosyl)glycinamide + H+ + Phosphate | cytosol | 2.1.2.- | k141_169_8 or k141_65_238 | -
Dihydroorotic acid (menaquinone-8) | (S)-Dihydroorotate + Menaquinone 8 => Menaquinol 8 + Orotate | cytosol | - | k141_178_122 | -
Dihydoorotic acid dehydrogenase  irreversible | (S)-Dihydroorotate + O2 => Hydrogen peroxide + Orotate | cytosol | 1.3.99.11 | k141_178_122 or k141_70_80 | -
Orotidine-5'-phosphate decarboxylase | H+ + Orotidine 5'-phosphate => CO2 + UMP | cytosol | 4.1.1.23 | k141_120_15 or k141_34_30 | -
Phosphoribosylaminoimidazolesuccinocarboxamide synthase | 5-amino-1-(5-phospho-D-ribosyl)imidazole-4-carboxylate + L-Aspartate + ATP => (S)-2-[5-Amino-1-(5-phospho-D-ribosyl)imidazole-4-carboxamido]succinate + ADP + H+ + Phosphate | cytosol | 6.3.2.6 | k141_169_32 | -
Adenylosuccinate lyase | (S)-2-[5-Amino-1-(5-phospho-D-ribosyl)imidazole-4-carboxamido]succinate <=> 5-Amino-1-(5-Phospho-D-ribosyl)imidazole-4-carboxamide + Fumarate | cytosol | 4.3.2.2 | k141_35_9 | -
Adenylsuccinate lyase | N6-(1,2-Dicarboxyethyl)-AMP <=> AMP + Fumarate | cytosol | 4.3.2.2 | k141_35_9 | -
Fumarate dependent DHORD | (S)-Dihydroorotate + Fumarate => Orotate + Succinate | cytosol | 1.3.98.1 | k141_178_122 | -
Pseudouridine kinase | ATP + Pseudouridine => ADP + H+ + Pseudouridine 5 phosphate | cytosol | - | k141_70_99 | -
YUMP synthetase | Alpha-D-Ribose 5-phosphate + Uracil <=> H2O + Pseudouridine 5 phosphate | cytosol | - | k141_105_224 or k141_155_151 or k141_70_98 or (k141_105_3 and k141_34_15 and k141_70_117) | -
Adenylosuccinate synthase | L-Aspartate + GTP + IMP => N6-(1,2-Dicarboxyethyl)-AMP + GDP + 2 H+ + Phosphate | cytosol | 6.3.4.4 | k141_115_165 | -
Guanylate kinase  GMPdATP | DATP + GMP <=> DADP + GDP | cytosol | 2.7.4.8 | k141_120_9 | -
GMP reductase | GMP + 2 H+ + NADPH => IMP + NADP+ + Ammonium | cytosol | 1.7.1.7 | k141_105_268 | -
IMP dehydrogenase | H2O + IMP + NAD+ => H+ + NADH + Xanthosine 5'-phosphate | cytosol | 1.1.1.205 | k141_3_56 or k141_76_92 | -
GMP synthase | ATP + Ammonium + Xanthosine 5'-phosphate => AMP + GMP + 2 H+ + Diphosphate | cytosol | 6.3.5.2 | k141_3_55 | -
GMP synthase | ATP + L-Glutamine + H2O + Xanthosine 5'-phosphate => AMP + L-Glutamate + GMP + 2 H+ + Diphosphate | cytosol | 6.3.5.2 | k141_3_55 | -

Genes: k141_35_9, k141_115_165, k141_63_1, k141_141_11, k141_141_12, k141_169_127, k141_105_199, k141_38_28, k141_38_29, k141_137_216, k141_178_122, k141_70_80, k141_105_79, k141_141_1, k141_178_24, k141_169_8, k141_63_2, k141_65_238, k141_120_9, k141_169_163, k141_105_268, k141_3_55, k141_3_56, k141_76_92, k141_120_15, k141_34_30, k141_169_9, k141_169_32, k141_3_109, k141_70_99, k141_105_224, k141_155_151, k141_70_98, k141_105_3, k141_34_15, k141_70_117

Subsystem: Purine and Pyrimidine Biosynthesis